AGORA2 Salmonella enterica subsp enterica serovar Montevideo str LQC 10: Phenylalanine metabolism
Organism: Salmonella enterica subsp enterica serovar Montevideo str LQC 10
17 reactions and 29 genes.

reaction | equation | compartment | EC | gene rule | PMID
L-Arogenate hydro-lyase | L-Arogenate + H+ -> CO2 + H2O + L-phenylalanine | cytosol | 4.2.1.51 | 749948.3.2289_14.peg | -
Phenylalanine Transaminase | 2-Oxoglutarate + L-phenylalanine <-> L-glutamate + keto-phenylpyruvate | cytosol | 2.6.1.1, 2.6.1.42, 2.6.1.5, 2.6.1.57, 2.6.1.58, 2.6.1.9 | 749948.3.173_20.peg or 749948.3.2715_21.peg or 749948.3.3319_21.peg or 749948.3.346_21.peg or 749948.3.3752_16.peg or 749948.3.392_21.peg | -
L-arogenate aminotransferase | L-Arogenate + 2-Oxoglutarate <-> L-glutamate + Prephenate | cytosol | - | SEEM010_RS29860 or WP_000581214.1 | -
L-arogenate:2-oxoglutarate aminotransferase | L-Arogenate + Oxaloacetate <-> L-aspartate + Prephenate | cytosol | 2.6.1.57 | 749948.3.173_20.peg or 749948.3.2715_21.peg or 749948.3.3319_21.peg or 749948.3.346_21.peg or 749948.3.3752_16.peg or 749948.3.392_21.peg | -
prephenate dehydratase | H+ + Prephenate -> CO2 + H2O + keto-phenylpyruvate | cytosol | 4.2.1.51 | 749948.3.1772_10_13.peg or 749948.3.2289_14.peg | -
L-Phenylalanine Carboxy-Lyase | H+ + L-phenylalanine -> CO2 + 2-phenylethanamine | cytosol | 4.1.1.28, 4.1.1.53 | SEEM010_RS36690 or WP_001005549.1 | -
L-Phenylalanine ammonia-lyase | L-phenylalanine <-> trans-Cinnamate + Ammonium | cytosol | - | WP_001092486.1 or SEEM010_RS40675 | -
3-deoxy-D-arabino-heptulosonate 7-phosphate synthetase | D-Erythrose 4-phosphate + H2O + Phosphoenolpyruvate -> 2-Dehydro-3-deoxy-D-arabino-heptonate 7-phosphate + phosphate | cytosol | 4.1.2.15 | unknown gene and (SEEM010_RS34725 or SEEM010_RS40785 or SEEM010_RS31545) and unknown gene | -
3-dehydroquinate synthase | 2-Dehydro-3-deoxy-D-arabino-heptonate 7-phosphate -> 3-Dehydroquinate + phosphate | cytosol | 4.2.3.4 | SEEM010_RS43950 or WP_000439821.1 | -
3-dehydroquinate dehydratase, irreversible | 3-Dehydroquinate -> 3-Dehydroshikimate + H2O | cytosol | 4.2.1.10 | SEEM010_RS34710 | -
shikimate dehydrogenase | 3-Dehydroshikimate + H+ + NADPH <-> NADP+ + Shikimate | cytosol | 1.1.1.25 | SEEM010_RS23465 or WP_000166716.1 or SEEM010_RS43155 | -
shikimate kinase | ATP + Shikimate -> ADP + H+ + Shikimate 5-phosphate | cytosol | 2.7.1.71 | 749948.3.1045_3.peg or 749948.3.4361_1.peg | -
3-phosphoshikimate 1-carboxyvinyltransferase | Phosphoenolpyruvate + Shikimate 5-phosphate <-> 5-O-(1-Carboxyvinyl)-3-phosphoshikimate + phosphate | cytosol | 2.5.1.19 | 749948.3.2695.peg | -
chorismate synthase | 5-O-(1-Carboxyvinyl)-3-phosphoshikimate -> chorismate + phosphate | cytosol | 4.2.3.5 | 749948.3.1867.peg | -
chorismate mutase | chorismate -> Prephenate | cytosol | 5.4.99.5 | 749948.3.1770_10_23.peg or 749948.3.1772_10_13.peg | -
2-hydroxy-6-ketonona-2,4-dienedioic acid hydrolase | H2O + 2-Hydroxy-6-oxonona-2,4-diene-1,9-dioate -> H+ + 2-Oxopent-4-enoate + Succinate | cytosol | 3.7.1.- | SEEM010_RS43525 | -
2-hydroxy-6-ketononotrienedioate hydrolase | H2O + 2-hydroxy-6-ketononatrienedioate -> Fumarate + H+ + 2-Oxopent-4-enoate | cytosol | 3.7.1.14 | SEEM010_RS43525 | -